Inositol phosphate metabolism in Zymomonas mobilis subsp. mobilis (strain NCIB 11163)
Subsystem of Path2Models BMID000000140846, a genome-scale metabolic model of Zymomonas mobilis subsp. mobilis (strain NCIB 11163). It holds 5 reactions and 3 genes.
The model assigns no subsystems; reactions are grouped by the KEGG pathway of their KEGG reaction, so a group may be only a fragment of its pathway. Arrows are two-way because the pipeline did not curate directions.

- glycerone phosphate <-> D-glyceraldehyde 3-phosphate in the intracellular. D-glyceraldehyde-3-phosphate aldose-ketose-isomerase (EC 5.3.1.1), encoded by Za10_0787.
- H2O + 1D-myo-inositol 3-phosphate(2-) <-> myo-inositol + phosphate in the intracellular. 1D-myo-Inositol 3-phosphate phosphohydrolase (EC 3.1.3.25), encoded by Za10_0903.
- H2O + 1D-myo-inositol 4-phosphate(2-) <-> myo-inositol + phosphate in the intracellular. 1D-myo-Inositol 4-phosphate phosphohydrolase (EC 3.1.3.25), encoded by Za10_0903.
- H2O + 1D-myo-inositol 1-phosphate(2-) <-> myo-inositol + phosphate in the intracellular. 1D-myo-Inositol 1-phosphate phosphohydrolase (EC 3.1.3.25), encoded by Za10_0903.
- H2O + 1D-myo-inositol hexakisphosphate <-> 1D-myo-inositol 1,2,3,5,6-pentakisphosphate(10-) + phosphate in the intracellular. myo-inositol-hexakisphosphate 4-phosphohydrolase (EC 3.1.3.26, 3.1.3.62), encoded by Za10_1128.